One subsystem of AGORA 1.03 Enterococcus caccae ATCC BAA-1240, a genome-scale metabolic model of Enterococcus caccae ATCC BAA-1240: 18 reactions and 14 genes.

1. Cytosine Deaminase, EC 3.5.4.1
   cytosine + H2O + H+ => Ammonium + uracil  (cytosol)
   Genes: g.30368.CDS.543 or g.30368.CDS.1921

2. Pyrimidine-Nucleoside Phosphorylase (Uracil), EC 2.4.2.2, 2.4.2.3
   phosphate + Uridine <=> alpha-D-Ribose 1-phosphate + uracil  (cytosol)
   Genes: g.30368.CDS.2259 or g.30368.CDS.1502

3. pyrimidine nucleoside phosphorylase cytosine
   cytosine + alpha-D-Ribose 1-phosphate <=> Cytidine + phosphate  (cytosol)
   Genes: g.30368.CDS.2259 or g.30368.CDS.1502

4. Cytidine Deaminase, EC 3.5.4.5
   Cytidine + H2O + H+ => Ammonium + Uridine  (cytosol)
   Genes: g.30368.CDS.2092 or g.30368.CDS.1464

5. DCMP Deaminase, EC 3.5.4.12
   dCMP + H2O + H+ <=> dUMP + Ammonium  (cytosol)
   Genes: g.30368.CDS.852

6. 5-Nucleotidase (dUMP), EC 3.1.3.5, 3.1.3.89
   dUMP + H2O => Deoxyuridine + phosphate  (cytosol)
   Genes: g.30368.CDS.864 or g.30368.CDS.2665

7. dCTP aminohydrolase (dUMP-forming)
   dCTP + 2 H2O => dUMP + Ammonium + Diphosphate  (cytosol)
   Genes: g.30368.CDS.2092

8. Dihydropyrimidinase (5, 6-Dihydrouracil), EC 3.5.2.2
   5,6-dihydrouracil + H2O => N-carbamoyl-beta-alaninate + H+  (cytosol)
   Genes: g.30368.CDS.924 or g.30368.CDS.1874

9. DUTP Diphosphatase, EC 3.6.1.-, 3.6.1.23, 3.6.1.9
   dUTP + H2O => dUMP + H+ + Diphosphate  (cytosol)
   Genes: g.30368.CDS.2335 or g.30368.CDS.794

10. 5-Methylcytosine aminohydrolase
   5-Methylcytosine + H2O + H+ => Ammonium + Thymine  (cytosol)
   Genes: g.30368.CDS.1921 or g.30368.CDS.543

11. 5, 6-Dihydrothymine:NAD+ Oxidoreductase, EC 1.3.1.1
   H+ + NADH + Thymine => 5,6-dihydrothymine + NAD+  (cytosol)
   Genes: g.30368.CDS.893

12. Dihydropyrimidinase (Dihydrothymine), EC 3.5.2.2
   5,6-dihydrothymine + H2O => 3-Ureidoisobutyrate + H+  (cytosol)
   Genes: g.30368.CDS.924 or g.30368.CDS.1874

13. 5-Nucleotidase (UMP), EC 3.1.3.5
   H2O + UMP => phosphate + Uridine  (cytosol)
   Genes: g.30368.CDS.2665 or g.30368.CDS.864

14. 5-Nucleotidase (dCMP), EC 3.1.3.5, 3.1.3.89
   dCMP + H2O => Deoxycytidine + phosphate  (cytosol)
   Genes: g.30368.CDS.864 or g.30368.CDS.2665

15. Deoxycytidine Deaminase, EC 3.5.4.5
   Deoxycytidine + H2O + H+ => Deoxyuridine + Ammonium  (cytosol)
   Genes: g.30368.CDS.2092 or g.30368.CDS.1464

16. 5-Nucleotidase (CMP), EC 3.1.3.5, 3.1.3.91
   CMP + H2O => Cytidine + phosphate  (cytosol)
   Genes: g.30368.CDS.864 or g.30368.CDS.2665

17. 5-Nucleotidase (dTMP), EC 3.1.3.35, 3.1.3.5, 3.1.3.89
   dTMP + H2O => phosphate + Thymidine  (cytosol)
   Genes: g.30368.CDS.864 or g.30368.CDS.2665

18. 5, 6-Dihydrouracil:NAD+ Oxidoreductase
   5,6-dihydrouracil + NAD+ => H+ + NADH + uracil  (cytosol)
   Genes: g.30368.CDS.893

Genes: g.30368.CDS.543, g.30368.CDS.1921, g.30368.CDS.2092, g.30368.CDS.1464, g.30368.CDS.852, g.30368.CDS.924, g.30368.CDS.1874, g.30368.CDS.2335, g.30368.CDS.794, g.30368.CDS.864, g.30368.CDS.2665, g.30368.CDS.2259, g.30368.CDS.1502, g.30368.CDS.893

Subsystem: Pyrimidine catabolism